One subsystem of Homo sapiens (draeger-lab/SBTabEditor), a genome-scale metabolic model of Homo sapiens: 44 reactions and 10 genes.

1. Chondroitin sulfate A proteoglycan protease, lysosome (endosome)
   Chondroitin sulfate A (GalNAc4S-GlcA) proteoglycan + H2O → Protein-linked serine residue (glycosaminoglycan attachment site) + Chondroitin sulfate A (GalNAc4S-GlcA), free chain  (lysosome)

2. Beta-N-acetylhexosaminidase A, lysosomal
   Chondroitin sulfate A (GalNAc4S-GlcA), free chain + 2 H2O → N-Acetyl-D-galactosamine + Chondroitin sulfate A (GalNAc4S-GlcA), degradation product 2 + H+ + Sulfate  (lysosome)
   Genes: HEXA or (HEXA and HEXB)

3. Beta-glucuronidase, lysosomal
   Chondroitin sulfate A (GalNAc4S-GlcA), degradation product 2 + H2O → Chondroitin sulfate A (GalNAc4S-GlcA), degradation product 3 + D-Glucuronate  (lysosome)
   Genes: GUSB

4. N-acetylgalactosamine-4-sulfatase, lysosomal
   Chondroitin sulfate A (GalNAc4S-GlcA), degradation product 3 + H2O ⇌ Chondroitin sulfate A (GalNAc4S-GlcA), degradation product 4 + H+ + Sulfate  (lysosome)
   Genes: ARSB or ARSB

5. Beta-N-acetylhexosaminidase, lysosomal
   Chondroitin sulfate A (GalNAc4S-GlcA), degradation product 4 + H2O → N-Acetyl-D-galactosamine + Chondroitin sulfate A (GalNAc4S-GlcA), degradation product 5  (lysosome)
   Genes: HEXA or (HEXA and HEXB) or HEXB

6. Degradation of proteoglycan linkage region, lysosomal
   Chondroitin sulfate A (GalNAc4S-GlcA), degradation product 5 + 4 H2O → 2 D-Galactose + D-Glucuronate + H+ + Sulfate + D-Xylose  (lysosome)

7. N-acetylgalactosamine-4-sulfatase, lysosomal
   Chondroitin sulfate A (GalNAc4S-GlcA), free chain + H2O ⇌ Chondroitin sulfate A (GalNAc4S-GlcA), degradation product 1 + H+ + Sulfate  (lysosome)
   Genes: ARSB or ARSB

8. Beta-N-acetylhexosaminidase, lysosomal
   Chondroitin sulfate A (GalNAc4S-GlcA), degradation product 1 + H2O → N-Acetyl-D-galactosamine + Chondroitin sulfate A (GalNAc4S-GlcA), degradation product 2  (lysosome)
   Genes: HEXA or (HEXA and HEXB) or HEXB

9. N-acetylgalactosamine-4-sulfatase, lysosomal
   Chondroitin sulfate B / dermatan sulfate (IdoA2S-GalNAc4S), free chain + H2O ⇌ Chondroitin sulfate B / dermatan sulfate (IdoA2S-GalNAc4S), degradation product 1 + H+ + Sulfate  (lysosome)
   Genes: ARSB or ARSB

10. Beta-N-acetylhexosaminidase, lysosomal
   Chondroitin sulfate B / dermatan sulfate (IdoA2S-GalNAc4S), degradation product 1 + H2O → N-Acetyl-D-galactosamine + Chondroitin sulfate B / dermatan sulfate (IdoA2S-GalNAc4S), degradation product 2  (lysosome)
   Genes: HEXA or (HEXA and HEXB)

11. Iduronate-2-sulfatase, lysosomal
   Chondroitin sulfate B / dermatan sulfate (IdoA2S-GalNAc4S), degradation product 2 + H2O → Chondroitin sulfate B / dermatan sulfate (IdoA2S-GalNAc4S), degradation product 3 + H+ + Sulfate  (lysosome)
   Genes: IDS or IDS

12. Alpha-L-iduronidase, lysosomal
   Chondroitin sulfate B / dermatan sulfate (IdoA2S-GalNAc4S), degradation product 3 + H2O → Chondroitin sulfate A (GalNAc4S-GlcA), degradation product 3 + L-Iduronate  (lysosome)
   Genes: IDUA

13. N-acetylgalactosamine-4-sulfatase, lysosomal
   Chondroitin sulfate E (GalNAc4,6diS-GlcA), free chain + H2O ⇌ Chondroitin sulfate E (GalNAc4,6diS-GlcA), degradation product 1 + H+ + Sulfate  (lysosome)
   Genes: ARSB or ARSB

14. N-acetylgalactosamine-6-sulfatase, lysosomal
   Chondroitin sulfate E (GalNAc4,6diS-GlcA), degradation product 1 + H2O ⇌ Chondroitin sulfate E (GalNAc4,6diS-GlcA), degradation product 2 + H+ + Sulfate  (lysosome)
   Genes: GALNS and CTSA and GLB1 and NEU1

15. Beta-N-acetylhexosaminidase, lysosomal
   Chondroitin sulfate E (GalNAc4,6diS-GlcA), degradation product 2 + H2O → N-Acetyl-D-galactosamine + Chondroitin sulfate E (GalNAc4,6diS-GlcA), degradation product 3  (lysosome)
   Genes: HEXA or (HEXA and HEXB) or HEXB

16. Beta-glucuronidase, lysosomal
   Chondroitin sulfate E (GalNAc4,6diS-GlcA), degradation product 3 + H2O → Chondroitin sulfate E (GalNAc4,6diS-GlcA), degradation product 4 + D-Glucuronate  (lysosome)
   Genes: GUSB

17. Beta-N-acetylhexosaminidase A, lysosomal
   Chondroitin sulfate E (GalNAc4,6diS-GlcA), degradation product 4 + 3 H2O → N-Acetyl-D-galactosamine + Chondroitin sulfate E (GalNAc4,6diS-GlcA), degradation product 7 + 2 H+ + 2 Sulfate  (lysosome)
   Genes: HEXA or (HEXA and HEXB)

18. Degradation of proteoglycan linkage region, lysosomal
   Chondroitin sulfate E (GalNAc4,6diS-GlcA), degradation product 7 + 5 H2O → 2 D-Galactose + D-Glucuronate + 2 H+ + 2 Sulfate + D-Xylose  (lysosome)

19. N-acetylgalactosamine-4-sulfatase, lysosomal
   Chondroitin sulfate E (GalNAc4,6diS-GlcA), degradation product 4 + H2O ⇌ Chondroitin sulfate E (GalNAc4,6diS-GlcA), degradation product 5 + H+ + Sulfate  (lysosome)
   Genes: ARSB or ARSB

20. N-acetylgalactosamine-6-sulfatase, lysosomal
   Chondroitin sulfate E (GalNAc4,6diS-GlcA), degradation product 5 + H2O ⇌ Chondroitin sulfate E (GalNAc4,6diS-GlcA), degradation product 6 + H+ + Sulfate  (lysosome)
   Genes: GALNS and CTSA and GLB1 and NEU1

21. Beta-N-acetylhexosaminidase, lysosomal
   Chondroitin sulfate E (GalNAc4,6diS-GlcA), degradation product 6 + H2O → N-Acetyl-D-galactosamine + Chondroitin sulfate E (GalNAc4,6diS-GlcA), degradation product 7  (lysosome)
   Genes: HEXA or (HEXA and HEXB) or HEXB

22. N-acetylgalactosamine-6-sulfatase, lysosomal
   Chondroitin sulfate C (GalNAc6S-GlcA), free chain + H2O ⇌ Chondroitin sulfate C (GalNAc6S-GlcA), degradation product 1 + H+ + Sulfate  (lysosome)
   Genes: GALNS and CTSA and GLB1 and NEU1

23. Beta-N-acetylhexosaminidase, lysosomal
   Chondroitin sulfate C (GalNAc6S-GlcA), degradation product 1 + H2O → N-Acetyl-D-galactosamine + Chondroitin sulfate C (GalNAc6S-GlcA), degradation product 2  (lysosome)
   Genes: HEXA or (HEXA and HEXB)

24. Beta-glucuronidase, lysosomal
   Chondroitin sulfate C (GalNAc6S-GlcA), degradation product 2 + H2O → Chondroitin sulfate C (GalNAc6S-GlcA), degradation product 3 + D-Glucuronate  (lysosome)
   Genes: GUSB

25. Beta-N-acetylhexosaminidase A, lysosomal
   Chondroitin sulfate C (GalNAc6S-GlcA), degradation product 3 + 2 H2O → N-Acetyl-D-galactosamine + Chondroitin sulfate C (GalNAc6S-GlcA), degradation product 5 + H+ + Sulfate  (lysosome)
   Genes: HEXA or (HEXA and HEXB)

26. Degradation of proteoglycan linkage region, lysosomal
   Chondroitin sulfate C (GalNAc6S-GlcA), degradation product 5 + 4 H2O → 2 D-Galactose + D-Glucuronate + H+ + Sulfate + D-Xylose  (lysosome)

27. N-acetylgalactosamine-6-sulfatase, lysosomal
   Chondroitin sulfate C (GalNAc6S-GlcA), degradation product 3 + H2O ⇌ Chondroitin sulfate C (GalNAc6S-GlcA), degradation product 4 + H+ + Sulfate  (lysosome)
   Genes: GALNS and CTSA and GLB1 and NEU1

28. Beta-N-acetylhexosaminidase, lysosomal
   Chondroitin sulfate C (GalNAc6S-GlcA), degradation product 4 + H2O → N-Acetyl-D-galactosamine + Chondroitin sulfate C (GalNAc6S-GlcA), degradation product 5  (lysosome)
   Genes: HEXA or (HEXA and HEXB)

29. N-acetylgalactosamine-6-sulfatase, lysosomal
   Chondroitin sulfate D (GlcNAc6S-GlcA2S), free chain + H2O ⇌ Chondroitin sulfate D (GlcNAc6S-GlcA2S), degradation product 1 + H+ + Sulfate  (lysosome)
   Genes: GALNS and CTSA and GLB1 and NEU1

30. Beta-N-acetylhexosaminidase, lysosomal
   Chondroitin sulfate D (GlcNAc6S-GlcA2S), degradation product 1 + H2O → N-Acetyl-D-galactosamine + Chondroitin sulfate D (GlcNAc6S-GlcA2S), degradation product 2  (lysosome)
   Genes: HEXA or (HEXA and HEXB) or HEXB

31. Glucuronate-2-sulfatase, lysosomal
   Chondroitin sulfate D (GlcNAc6S-GlcA2S), degradation product 2 + H2O → Chondroitin sulfate D (GlcNAc6S-GlcA2S), degradation product 3 + H+ + Sulfate  (lysosome)

32. Beta-glucuronidase, lysosomal
   Chondroitin sulfate D (GlcNAc6S-GlcA2S), degradation product 3 + H2O → Chondroitin sulfate D (GlcNAc6S-GlcA2S), degradation product 4 + D-Glucuronate  (lysosome)
   Genes: GUSB

33. Beta-N-acetylhexosaminidase A, lysosomal
   Chondroitin sulfate D (GlcNAc6S-GlcA2S), degradation product 4 + 2 H2O → N-Acetyl-D-galactosamine + Chondroitin sulfate D (GlcNAc6S-GlcA2S), degradation product 6 + H+ + Sulfate  (lysosome)
   Genes: HEXA or (HEXA and HEXB)

34. Glucuronate-2-sulfatase, lysosomal
   Chondroitin sulfate D (GlcNAc6S-GlcA2S), degradation product 6 + H2O → Chondroitin sulfate C (GalNAc6S-GlcA), degradation product 5 + H+ + Sulfate  (lysosome)

35. N-acetylgalactosamine-6-sulfatase, lysosomal
   Chondroitin sulfate D (GlcNAc6S-GlcA2S), degradation product 4 + H2O ⇌ Chondroitin sulfate D (GlcNAc6S-GlcA2S), degradation product 5 + H+ + Sulfate  (lysosome)
   Genes: GALNS and CTSA and GLB1 and NEU1

36. Beta-N-acetylhexosaminidase, lysosomal
   Chondroitin sulfate D (GlcNAc6S-GlcA2S), degradation product 5 + H2O → N-Acetyl-D-galactosamine + Chondroitin sulfate D (GlcNAc6S-GlcA2S), degradation product 6  (lysosome)
   Genes: HEXA or (HEXA and HEXB) or HEXB

37. Chondroitin sulfate B proteoglycan protease, lysosome (endosome)
   Chondroitin sulfate B / dermatan sulfate (IdoA2S-GalNAc4S) proteoglycan + H2O → Protein-linked serine residue (glycosaminoglycan attachment site) + Chondroitin sulfate B / dermatan sulfate (IdoA2S-GalNAc4S), free chain  (lysosome)

38. Beta-N-acetylhexosaminidase A, lysosomal
   Chondroitin sulfate B / dermatan sulfate (IdoA2S-GalNAc4S), free chain + 2 H2O → N-Acetyl-D-galactosamine + Chondroitin sulfate B / dermatan sulfate (IdoA2S-GalNAc4S), degradation product 2 + H+ + Sulfate  (lysosome)
   Genes: HEXA or (HEXA and HEXB)

39. Chondroitin sulfate C proteoglycan protease, lysosome (endosome)
   Chondroitin sulfate C (GalNAc6S-GlcA) proteoglycan + H2O → Protein-linked serine residue (glycosaminoglycan attachment site) + Chondroitin sulfate C (GalNAc6S-GlcA), free chain  (lysosome)

40. Beta-N-acetylhexosaminidase A, lysosomal
   Chondroitin sulfate C (GalNAc6S-GlcA), free chain + 2 H2O → N-Acetyl-D-galactosamine + Chondroitin sulfate C (GalNAc6S-GlcA), degradation product 2 + H+ + Sulfate  (lysosome)
   Genes: HEXA or (HEXA and HEXB)

41. Chondroitin sulfate D proteoglycan protease, lysosome (endosome)
   Chondroitin sulfate D (GlcNAc6S-GlcA2S) proteoglycan + H2O → Protein-linked serine residue (glycosaminoglycan attachment site) + Chondroitin sulfate D (GlcNAc6S-GlcA2S), free chain  (lysosome)

42. Beta-N-acetylhexosaminidase A, lysosomal
   Chondroitin sulfate D (GlcNAc6S-GlcA2S), free chain + 2 H2O → N-Acetyl-D-galactosamine + Chondroitin sulfate D (GlcNAc6S-GlcA2S), degradation product 2 + H+ + Sulfate  (lysosome)
   Genes: HEXA or (HEXA and HEXB)

43. Chondroitin sulfate E proteoglycan protease, lysosome (endosome)
   Chondroitin sulfate E (GalNAc4,6diS-GlcA) proteoglycan + H2O → Protein-linked serine residue (glycosaminoglycan attachment site) + Chondroitin sulfate E (GalNAc4,6diS-GlcA), free chain  (lysosome)

44. Beta-N-acetylhexosaminidase A, lysosomal
   Chondroitin sulfate E (GalNAc4,6diS-GlcA), free chain + 3 H2O → N-Acetyl-D-galactosamine + Chondroitin sulfate E (GalNAc4,6diS-GlcA), degradation product 3 + 2 H+ + 2 Sulfate  (lysosome)
   Genes: HEXA or (HEXA and HEXB)

Genes: GUSB, IDUA, HEXA, HEXB, IDS, ARSB, GALNS, CTSA, GLB1, NEU1

Subsystem: Chondroitin sulfate degradation